One subsystem of AGORA2 Escherichia coli 2719100, a genome-scale metabolic model of Escherichia coli 2719100, version 2.01: 8 reactions and 19 genes.

reaction | equation | compartment | EC | gene rule | PMID
Aminobutyraldehyde Dehydrogenase | 4-Aminobutanal + Water + Nicotinamide adenine dinucleotide -> 4-Aminobutanoate + 2 proton + Nicotinamide adenine dinucleotide - reduced | cytosol | 1.2.1.-, 1.2.1.19, 1.2.1.3 | (WP_000183976.1 or WP_000153502.1 or WP_001383660.1 or WP_071532111.1 or WP_000115977.1) or EC2719100_RS09995 or (WP_000799956.1 or EC2719100_RS21105) or EC2719100_RS09845 | -
4-Aminobutyraldehyde:nad[c]+ oxidoreductase | 4-Aminobutanal + Water + Nicotinamide adenine dinucleotide phosphate <-> 4-Aminobutanoate + 2 proton + Nicotinamide adenine dinucleotide phosphate - reduced | cytosol | 1.2.1.3 | WP_071532111.1 or WP_000115977.1 or WP_001383660.1 or WP_000153502.1 or WP_000183976.1 | -
Aspartate 1-Decarboxylase | L-aspartate + proton -> beta-alanine + Carbon dioxide | cytosol | 4.1.1.11, 4.1.1.15 | 1116119.3.430.peg | -
beta-Alanyl-N(pai)-methyl-L-histidine hydrolase | Anserine + Water <-> 3-Methylhistidine + beta-alanine | cytosol | - | WP_000444561.1 | -
N-(D-1-carboxyethyl)-beta-alanine:NAD+ oxidoreductase(beta-alanine-forming) | beta-Alanopine + Water + Nicotinamide adenine dinucleotide <-> beta-alanine + proton + Nicotinamide adenine dinucleotide - reduced + Pyruvate | cytosol | - | EC2719100_RS16270 or WP_000624375.1 or EC2719100_RS01805 | -
N-Acetyl-beta-alanine amidohydrolase | Water + N-Acetyl-beta-alanine <-> Acetate + beta-alanine | cytosol | - | WP_001295549.1 or WP_000271170.1 or EC2719100_RS05120 | -
beta-Alanyl-CoA cmmonia-lyase | beta-Alanyl-CoA <-> proton + Ammonium + acryloyl-CoA(4-) | cytosol | - | WP_001230087.1 or EC2719100_RS24295 | -
Beta-Aminopropion Aldehyde:NAD+ Oxidoreductase | beta-Aminopropion aldehyde + Water + Nicotinamide adenine dinucleotide -> beta-alanine + 2 proton + Nicotinamide adenine dinucleotide - reduced | cytosol | - | (WP_001383660.1 or WP_000115977.1 or WP_071532111.1 or WP_000153502.1 or WP_000183976.1) or EC2719100_RS09845 | -

Subsystem: Beta-alanine metabolism